Andres (Talon-Jost/SynCom): L-lysine degradation V
Organism: an organism or community that the file does not name
18 reactions and 14 genes.

1. glycine:oxygen oxidoreductase (deaminating) (rxn00269_c0), EC 1.4.3.3
   H2O + O2 + Glycine → H2O2 + Glyoxalate + NH3  (cytosol)
   Genes: gnl_DSMZ_unitig_0_quiver_consensus_2648275_2647037 or gnl_DSMZ_unitig_0_quiver_consensus_6065880_6064837
   KEGG R00366; MetaNetX MNXR100352

2. lysine racemase (rxn00320_c0), EC 5.1.1.10, 5.1.1.5
   L-Lysine ⇌ D-Lysine  (cytosol)
   Genes: gnl_DSMZ_unitig_0_quiver_consensus_3787173_3787856
   KEGG R00460; MetaNetX MNXR101263

3. L-Pipecolate:NAD+ 2-oxidoreductase (rxn01578_c0), EC 1.5.1.49, 1.5.1.1
   NAD + L-Pipecolate → 2 H+ + NADH + delta1-Piperideine-2-carboxylate  (cytosol)
   Genes: gnl_DSMZ_unitig_0_quiver_consensus_2376510_2377358
   KEGG R02201; MetaNetX MNXR94712

4. L-Pipecolate:NADP+ 2-oxidoreductase (rxn01579_c0), EC 1.5.1.49, 1.5.1.1
   NADP + L-Pipecolate → 2 H+ + NADPH + delta1-Piperideine-2-carboxylate  (cytosol)
   Genes: gnl_DSMZ_unitig_0_quiver_consensus_2376510_2377358
   KEGG R02203; MetaNetX MNXR94711

5. L-Pipecolate:oxygen 1,6-oxidoreductase (rxn01580_c0), EC 1.5.3.7
   O2 + L-Pipecolate → H+ + H2O2 + delta1-Piperideine-6-L-carboxylate  (cytosol)
   Genes: gnl_DSMZ_unitig_0_quiver_consensus_4330771_4329539 or gnl_DSMZ_unitig_0_quiver_consensus_690683_691954
   KEGG R02204; MetaNetX MNXR107370

6. D-Ornithine:oxygen oxidoreductase (deaminating) (rxn01778_c0), EC 1.4.3.3
   H2O + O2 + D-Ornithine → H2O2 + NH3 + 2-Oxo-5-aminovalerate  (cytosol)
   Genes: gnl_DSMZ_unitig_0_quiver_consensus_2648275_2647037
   KEGG R02457; MetaNetX MNXR97759

7. D-Proline:oxygen oxidoreductase (deaminating) (rxn02071_c0), EC 1.4.3.3
   O2 + D-Proline → H+ + H2O2 + 1-Pyrroline-2-carboxylate  (cytosol)
   Genes: gnl_DSMZ_unitig_0_quiver_consensus_2648275_2647037
   KEGG R02894; MetaNetX MNXR107807

8. L-proline:NAD+ 2-oxidoreductase (rxn00928_c0), EC 1.5.1.49, 1.5.1.1
   2 H+ + NADH + 1-Pyrroline-2-carboxylate → NAD + L-Proline  (cytosol)
   Genes: gnl_DSMZ_unitig_0_quiver_consensus_2376510_2377358
   KEGG R01246; MetaNetX MNXR106883

9. L-proline:NADP+ 2-oxidoreductase (rxn00930_c0), EC 1.5.1.49, 1.5.1.1
   2 H+ + NADPH + 1-Pyrroline-2-carboxylate → NADP + L-Proline  (cytosol)
   Genes: gnl_DSMZ_unitig_0_quiver_consensus_2376510_2377358
   KEGG R01249; MetaNetX MNXR106884

10. D-Arginine:oxygen oxidoreductase (deaminating) (rxn02091_c0), EC 1.4.3.3
   H2O + O2 + D-Arginine → H2O2 + NH3 + 2-Oxo-5-guanidinopentanoate  (cytosol)
   Genes: gnl_DSMZ_unitig_0_quiver_consensus_2648275_2647037
   KEGG R02923; MetaNetX MNXR97150

11. L-2-Aminoadipate-6-semialdehyde:NAD(P)+ 6-oxidoreductase (rxn02224_c0), EC 1.2.1.31
   PPi + alpha-Aminoadipoyl-C6-AMP → ATP + L-2-Aminoadipate  (cytosol)
   Genes: gnl_DSMZ_unitig_0_quiver_consensus_3383549_3393055 or gnl_DSMZ_unitig_0_quiver_consensus_3393449_3402652 or gnl_DSMZ_unitig_0_quiver_consensus_3406435_3415653 or gnl_DSMZ_unitig_0_quiver_consensus_3412849_3422001 or gnl_DSMZ_unitig_0_quiver_consensus_3422973_3432332 or gnl_DSMZ_unitig_0_quiver_consensus_3432489_3442847 or gnl_DSMZ_unitig_0_quiver_consensus_4727494_4717817
   KEGG R03098; MetaNetX MNXR107947

12. L-2-Aminoadipate:2-oxoglutarate aminotransferase (rxn01423_c0), EC 2.6.1.39
   2-Oxoglutarate + L-2-Aminoadipate ⇌ L-Glutamate + 2-Oxoadipate  (cytosol)
   Genes: gnl_DSMZ_unitig_0_quiver_consensus_5027298_5026210
   KEGG R01939; MetaNetX MNXR95160

13. L-2-Aminoadipate-6-semialdehyde:NAD+ 6-oxidoreductase (rxn02226_c0), EC 1.2.1.31
   H2O + NAD + 2-Aminoadipate 6-semialdehyde ⇌ 2 H+ + NADH + L-2-Aminoadipate  (cytosol)
   Genes: gnl_DSMZ_unitig_0_quiver_consensus_3383549_3393055 or gnl_DSMZ_unitig_0_quiver_consensus_3393449_3402652 or gnl_DSMZ_unitig_0_quiver_consensus_3406435_3415653 or gnl_DSMZ_unitig_0_quiver_consensus_3412849_3422001 or gnl_DSMZ_unitig_0_quiver_consensus_3422973_3432332 or gnl_DSMZ_unitig_0_quiver_consensus_3432489_3442847 or gnl_DSMZ_unitig_0_quiver_consensus_4727494_4717817
   KEGG R03102; MetaNetX MNXR95158

14. L-2-Aminoadipate-6-semialdehyde:NADP+ 6-oxidoreductase (rxn02227_c0), EC 1.2.1.31
   H2O + NADP + 2-Aminoadipate 6-semialdehyde ⇌ 2 H+ + NADPH + L-2-Aminoadipate  (cytosol)
   Genes: gnl_DSMZ_unitig_0_quiver_consensus_3383549_3393055 or gnl_DSMZ_unitig_0_quiver_consensus_3393449_3402652 or gnl_DSMZ_unitig_0_quiver_consensus_3406435_3415653 or gnl_DSMZ_unitig_0_quiver_consensus_3412849_3422001 or gnl_DSMZ_unitig_0_quiver_consensus_3422973_3432332 or gnl_DSMZ_unitig_0_quiver_consensus_3432489_3442847 or gnl_DSMZ_unitig_0_quiver_consensus_4727494_4717817
   KEGG R03103; MetaNetX MNXR107948

15. cis-4-Hydroxy-D-proline:oxygen oxidoreductase (deaminating) (rxn02946_c0), EC 1.4.3.3
   O2 + cis-4-Hydroxy-D-proline → H+ + H2O2 + 1-Pyrroline-4-hydroxy-2-carboxylate  (cytosol)
   Genes: gnl_DSMZ_unitig_0_quiver_consensus_2648275_2647037
   KEGG R04221; MetaNetX MNXR108742

16. D-alanine:oxygen oxidoreductase (deaminating) (rxn04092_c0), EC 1.4.3.3
   H2O + O2 + D-Alanine → Pyruvate + H2O2 + NH3  (cytosol)
   Genes: gnl_DSMZ_unitig_0_quiver_consensus_2648275_2647037 or gnl_DSMZ_unitig_0_quiver_consensus_6065880_6064837
   KEGG R05861; MetaNetX MNXR97134

17. cephalosporin C:oxygen oxidoreductase (deaminating) (rxn05110_c0), EC 1.4.3.3
   H2O + O2 + Cephalosporin C → H2O2 + NH3 + 7-(5-Carboxyl-5-oxopentanyl)aminocephalosporinate  (cytosol)
   Genes: gnl_DSMZ_unitig_0_quiver_consensus_2648275_2647037
   KEGG R07400; MetaNetX MNXR111049

18. D-Amino-acid:oxygen oxidoreductase (deaminating) (rxn05978_c0), EC 1.4.3.3
   H2O + H+ + O2 + D-Amino acid → H2O2 + NH3 + 2-Oxo acid  (cytosol)
   Genes: gnl_DSMZ_unitig_0_quiver_consensus_2648275_2647037
   KEGG R01340; MetaNetX MNXR106934